Organism: Escherichia coli (strain ATCC 55124 / KO11)
Category: Metabolite Pathway / Metabolic

Summary
Phospholipids are membrane components in E. coli. The major phospholipids of E. coli are phosphatidylethanolamine, phosphatidylglycerol, and cardiolipin. All phospholipids contain sn-glycerol-3-phosphate esterified with fatty acids at the sn-1 and sn-2 positions. The reaction starts from a glycerone phosphate (dihydroxyacetone phosphate) produced in glycolysis. The glycerone phosphate is transformed into an sn-glycerol 3-phosphate (glycerol 3 phosphate) by NADPH-driven glycerol-3-phosphate dehydrogenase. sn-Glycerol 3-phosphate is transformed to a 1-acyl-sn-glycerol 3-phosphate (lysophosphatidic acid). This can be achieved by an sn-glycerol-3-phosphate acyltransferase that interacts either with a long-chain acyl-CoA or with an acyl-[acp]. The 1-acyl-sn-glycerol 3-phosphate is transformed into a 1,2-diacyl-sn-glycerol 3-phosphate (phosphatidic acid) through a 1-acylglycerol-3-phosphate O-acyltransferase. This compound is then converted into a CPD-diacylglycerol through a CTP phosphatidate cytididyltransferase. CPD-diacylglycerol can be transformed either into an L-1-phosphatidylserine or an L-1-phosphatidylglycerol-phosphate through a phosphatidylserine synthase or a phosphatidylglycerophosphate synthase, respectively. The L-1-phosphatidylserine transforms into L-1-phosphatidylethanolamine through a phosphatidylserine decarboxylase. On the other hand, L-1-phosphatidylglycerol-phosphate gets transformed into an L-1-phosphatidyl-glycerol through a phosphatidylglycerophosphatase. These 2 products combine to produce a cardiolipin and an ethanolamine. The L-1 phosphatidyl-glycerol can also interact with cardiolipin synthase resulting in a glycerol and a cardiolipin.

References
PMID 8041620, PMID 9278503, PMID 16738553, PMID 10074094, PMID 6251087, PMID 6997313, PMID 1557036, PMID 2995358, PMID 2002065, PMID 9205837, PMID 3042771, PMID 7610040, PMID 3003065, PMID 8195097, PMID 9097040, PMID 2846511, PMID 8940025

Pathway: Phospholipid Biosynthesis CL(10:0/16:1(9Z)/10:0/16:1(9Z)) (SMP0561864)